Biosynthesis of amino acids - Snodgrassella alvi
KEGG pathway salv01230
Organism: Snodgrassella alvi (Prokaryotes > Bacteria > Betaproteobacteria > Snodgrassella)
Derived from the reference map by orthology, which does not show that the pathway is active here.
Only part of this genome's gene assignments is listed here.
Class: Pathway map

This map presents a modular architecture of the biosynthesis pathways of twenty amino acids, which may be viewed as consisting of the core part and its extensions. The core part is the KEGG module for conversion of three-carbon compounds from glyceraldehyde-3P to pyruvate, together with the pathways around serine and glycine. This KEGG module is the most conserved one in the KEGG MODULE database and is found in almost all the completely sequenced genomes. The extensions are the pathways containing the reaction modules RM001, RM033, RM032, and RM002 for biosynthesis of branched-chain amino acids (left) and basic amino acids (bottom), and the pathways for biosynthesis of histidine and aromatic amino acids (top right). It is interesting to note that the so-called essential amino acids that cannot be synthesized in human and other organisms generally appear in these extensions. Furthermore, the bottom extension of basic amino acids appears to be most divergent containing multiple pathways for lysine biosynthesis and multiple gene sets for arginine biosynthesis.

[Valine/isoleucine biosynthesis, pyruvate => valine / 2-oxobutanoate => isoleucine (module M00019, complete in this genome)]
1. Pyruvate => (S)-2-Acetolactate. (S)-2-Acetolactate + CO2 <=> 2 Pyruvate (R00226, EC 2.2.1.6). Catalysed by acetolactate synthase I/II/III large subunit: SALWKB2_1186; acetolactate synthase I/III small subunit: SALWKB2_1187.
2. (S)-2-Acetolactate <=> 3-Hydroxy-3-methyl-2-oxobutanoic acid (R05071, EC 1.1.1.86). Catalysed by ketol-acid reductoisomerase: SALWKB2_1188.
3. 3-Hydroxy-3-methyl-2-oxobutanoic acid => (R)-2,3-Dihydroxy-3-methylbutanoate. (R)-2,3-Dihydroxy-3-methylbutanoate + NADP+ <=> 3-Hydroxy-3-methyl-2-oxobutanoic acid + NADPH + H+ (R04440, EC 1.1.1.86). Catalysed by ketol-acid reductoisomerase: SALWKB2_1188.
Alternative to steps 2-3: (S)-2-Acetolactate => (R)-2,3-Dihydroxy-3-methylbutanoate. (R)-2,3-Dihydroxy-3-methylbutanoate + NADP+ <=> (S)-2-Acetolactate + NADPH + H+ (R04439, EC 1.1.1.86). Catalysed by ketol-acid reductoisomerase: SALWKB2_1188.
4. (R)-2,3-Dihydroxy-3-methylbutanoate => 3-Methyl-2-oxobutanoic acid. (R)-2,3-Dihydroxy-3-methylbutanoate <=> 3-Methyl-2-oxobutanoic acid + H2O (R04441, EC 4.2.1.9). Catalysed by dihydroxy-acid dehydratase: SALWKB2_0765.
5. 3-Methyl-2-oxobutanoic acid <=> L-Valine. L-Valine + 2-Oxoglutarate <=> 3-Methyl-2-oxobutanoic acid + L-Glutamate (R01214, EC 2.6.1.42). Catalysed by branched-chain amino acid aminotransferase: SALWKB2_1248.
6. New starting compound: 2-Oxobutanoate => (S)-2-Aceto-2-hydroxybutanoate. Pyruvate + 2-Oxobutanoate <=> (S)-2-Aceto-2-hydroxybutanoate + CO2 (R08648, EC 2.2.1.6). Catalysed by acetolactate synthase I/II/III large subunit: SALWKB2_1186; acetolactate synthase I/III small subunit: SALWKB2_1187.
7. (S)-2-Aceto-2-hydroxybutanoate <=> (R)-3-Hydroxy-3-methyl-2-oxopentanoate (R05069, EC 1.1.1.86). Catalysed by ketol-acid reductoisomerase: SALWKB2_1188.
8. (R)-3-Hydroxy-3-methyl-2-oxopentanoate => (R)-2,3-Dihydroxy-3-methylpentanoate. (R)-2,3-Dihydroxy-3-methylpentanoate + NADP+ <=> (R)-3-Hydroxy-3-methyl-2-oxopentanoate + NADPH + H+ (R05068, EC 1.1.1.86). Catalysed by ketol-acid reductoisomerase: SALWKB2_1188.
9. (R)-2,3-Dihydroxy-3-methylpentanoate => (S)-3-Methyl-2-oxopentanoic acid. (R)-2,3-Dihydroxy-3-methylpentanoate <=> (S)-3-Methyl-2-oxopentanoic acid + H2O (R05070, EC 4.2.1.9). Catalysed by dihydroxy-acid dehydratase: SALWKB2_0765.
10. (S)-3-Methyl-2-oxopentanoic acid <=> L-Isoleucine. L-Isoleucine + 2-Oxoglutarate <=> (S)-3-Methyl-2-oxopentanoic acid + L-Glutamate (R02199, EC 2.6.1.42). Catalysed by branched-chain amino acid aminotransferase: SALWKB2_1248.

[Lysine biosynthesis, succinyl-DAP pathway, aspartate => lysine (module M00016, complete in this genome)]
1. L-Aspartate => 4-Phospho-L-aspartate. ATP + L-Aspartate <=> ADP + 4-Phospho-L-aspartate (R00480, EC 2.7.2.4). Catalysed by aspartate kinase: SALWKB2_1348.
2. 4-Phospho-L-aspartate => L-Aspartate 4-semialdehyde. L-Aspartate 4-semialdehyde + Orthophosphate + NADP+ <=> 4-Phospho-L-aspartate + NADPH + H+ (R02291, EC 1.2.1.11). Catalysed by aspartate-semialdehyde dehydrogenase: SALWKB2_0067.
3. L-Aspartate 4-semialdehyde => (2S,4S)-4-Hydroxy-2,3,4,5-tetrahydrodipicolinate. L-Aspartate 4-semialdehyde + Pyruvate <=> (2S,4S)-4-Hydroxy-2,3,4,5-tetrahydrodipicolinate + H2O (R10147, EC 4.3.3.7). Catalysed by 4-hydroxy-tetrahydrodipicolinate synthase: SALWKB2_0853.
4. (2S,4S)-4-Hydroxy-2,3,4,5-tetrahydrodipicolinate => 2,3,4,5-Tetrahydrodipicolinate. 2,3,4,5-Tetrahydrodipicolinate + NAD+ + H2O <=> (2S,4S)-4-Hydroxy-2,3,4,5-tetrahydrodipicolinate + NADH + H+ (R04198, EC 1.17.1.8). Catalysed by 4-hydroxy-tetrahydrodipicolinate reductase: SALWKB2_1600. Alternatively: 2,3,4,5-Tetrahydrodipicolinate + NADP+ + H2O <=> (2S,4S)-4-Hydroxy-2,3,4,5-tetrahydrodipicolinate + NADPH + H+ (R04199, EC 1.17.1.8). Catalysed by 4-hydroxy-tetrahydrodipicolinate reductase: SALWKB2_1600.
5. 2,3,4,5-Tetrahydrodipicolinate => N-Succinyl-2-L-amino-6-oxoheptanedioate. Succinyl-CoA + 2,3,4,5-Tetrahydrodipicolinate + H2O <=> CoA + N-Succinyl-2-L-amino-6-oxoheptanedioate (R04365, EC 2.3.1.117). Catalysed by 2,3,4,5-tetrahydropyridine-2,6-dicarboxylate N-succinyltransferase: SALWKB2_1596.
6. N-Succinyl-2-L-amino-6-oxoheptanedioate => N-Succinyl-LL-2,6-diaminoheptanedioate. N-Succinyl-LL-2,6-diaminoheptanedioate + 2-Oxoglutarate <=> N-Succinyl-2-L-amino-6-oxoheptanedioate + L-Glutamate (R04475, EC 2.6.1.17). Catalysed by acetylornithine/N-succinyldiaminopimelate aminotransferase: SALWKB2_1454; N-succinyldiaminopimelate aminotransferase: SALWKB2_1345.
7. N-Succinyl-LL-2,6-diaminoheptanedioate => LL-2,6-Diaminoheptanedioate. N-Succinyl-LL-2,6-diaminoheptanedioate + H2O <=> Succinate + LL-2,6-Diaminoheptanedioate (R02734, EC 3.5.1.18). Catalysed by succinyl-diaminopimelate desuccinylase: SALWKB2_1796.
8. LL-2,6-Diaminoheptanedioate <=> meso-2,6-Diaminoheptanedioate (R02735, EC 5.1.1.7). Catalysed by diaminopimelate epimerase: SALWKB2_1380.
9. meso-2,6-Diaminoheptanedioate => L-Lysine. meso-2,6-Diaminoheptanedioate <=> L-Lysine + CO2 (R00451, EC 4.1.1.20). Catalysed by diaminopimelate decarboxylase: SALWKB2_0258.

[Shikimate pathway, phosphoenolpyruvate + erythrose-4P => chorismate (module M00022, complete in this genome)]
1. Phosphoenolpyruvate + D-Erythrose 4-phosphate => 2-Dehydro-3-deoxy-D-arabino-heptonate 7-phosphate. Phosphoenolpyruvate + D-Erythrose 4-phosphate + H2O <=> 2-Dehydro-3-deoxy-D-arabino-heptonate 7-phosphate + Orthophosphate (R01826, EC 2.5.1.54). Catalysed by 3-deoxy-7-phosphoheptulonate synthase: SALWKB2_0025; 3-deoxy-7-phosphoheptulonate synthase: SALWKB2_1185.
2. 2-Dehydro-3-deoxy-D-arabino-heptonate 7-phosphate => 3-Dehydroquinate. 2-Dehydro-3-deoxy-D-arabino-heptonate 7-phosphate <=> 3-Dehydroquinate + Orthophosphate (R03083, EC 4.2.3.4). Catalysed by 3-dehydroquinate synthase: SALWKB2_1465.
3. 3-Dehydroquinate => 3-Dehydroshikimate. 3-Dehydroquinate <=> 3-Dehydroshikimate + H2O (R03084, EC 4.2.1.10). Catalysed by 3-dehydroquinate dehydratase II: SALWKB2_1613.
4. 3-Dehydroshikimate => Shikimate. Shikimate + NADP+ <=> 3-Dehydroshikimate + NADPH + H+ (R02413, EC 1.1.1.25). Catalysed by shikimate dehydrogenase: SALWKB2_0782.
5. Shikimate => Shikimate 3-phosphate. ATP + Shikimate <=> ADP + Shikimate 3-phosphate (R02412, EC 2.7.1.71). Catalysed by shikimate kinase: SALWKB2_1464.
6. Shikimate 3-phosphate => 5-O-(1-Carboxyvinyl)-3-phosphoshikimate. Phosphoenolpyruvate + Shikimate 3-phosphate <=> Orthophosphate + 5-O-(1-Carboxyvinyl)-3-phosphoshikimate (R03460, EC 2.5.1.19). Catalysed by 3-phosphoshikimate 1-carboxyvinyltransferase: SALWKB2_1229.
7. 5-O-(1-Carboxyvinyl)-3-phosphoshikimate => Chorismate. 5-O-(1-Carboxyvinyl)-3-phosphoshikimate <=> Chorismate + Orthophosphate (R01714, EC 4.2.3.5). Catalysed by chorismate synthase: SALWKB2_1398.

[Histidine biosynthesis, PRPP => histidine (module M00026, complete in this genome)]
1. 5-Phospho-alpha-D-ribose 1-diphosphate => 1-(5-Phospho-D-ribosyl)-ATP. 1-(5-Phospho-D-ribosyl)-ATP + Diphosphate <=> ATP + 5-Phospho-alpha-D-ribose 1-diphosphate (R01071, EC 2.4.2.17). Catalysed by ATP phosphoribosyltransferase: SALWKB2_0034.
2. 1-(5-Phospho-D-ribosyl)-ATP => Phosphoribosyl-AMP. 1-(5-Phospho-D-ribosyl)-ATP + H2O <=> Phosphoribosyl-AMP + Diphosphate (R04035, EC 3.6.1.31). Catalysed by phosphoribosyl-ATP pyrophosphohydrolase: SALWKB2_1723.
3. Phosphoribosyl-AMP => 5-(5-Phospho-D-ribosylaminoformimino)-1-(5-phosphoribosyl)-imidazole-4-carboxamide. Phosphoribosyl-AMP + H2O <=> 5-(5-Phospho-D-ribosylaminoformimino)-1-(5-phosphoribosyl)-imidazole-4-carboxamide (R04037, EC 3.5.4.19). Catalysed by phosphoribosyl-AMP cyclohydrolase: SALWKB2_1724.
4. 5-(5-Phospho-D-ribosylaminoformimino)-1-(5-phosphoribosyl)-imidazole-4-carboxamide <=> N-(5'-Phospho-D-1'-ribulosylformimino)-5-amino-1-(5''-phospho-D-ribosyl)-4-imidazolecarboxamide (R04640, EC 5.3.1.16). Catalysed by phosphoribosylformimino-5-aminoimidazole carboxamide ribotide isomerase: SALWKB2_1727.
5. N-(5'-Phospho-D-1'-ribulosylformimino)-5-amino-1-(5''-phospho-D-ribosyl)-4-imidazolecarboxamide => D-erythro-1-(Imidazol-4-yl)glycerol 3-phosphate. N-(5'-Phospho-D-1'-ribulosylformimino)-5-amino-1-(5''-phospho-D-ribosyl)-4-imidazolecarboxamide + L-Glutamine <=> D-erythro-1-(Imidazol-4-yl)glycerol 3-phosphate + 1-(5'-Phosphoribosyl)-5-amino-4-imidazolecarboxamide + L-Glutamate (R04558, EC 4.3.2.10). Catalysed by imidazole glycerol-phosphate synthase subunit HisF: SALWKB2_1725; imidazole glycerol-phosphate synthase subunit HisH: SALWKB2_1728.
6. D-erythro-1-(Imidazol-4-yl)glycerol 3-phosphate => 3-(Imidazol-4-yl)-2-oxopropyl phosphate. D-erythro-1-(Imidazol-4-yl)glycerol 3-phosphate <=> 3-(Imidazol-4-yl)-2-oxopropyl phosphate + H2O (R03457, EC 4.2.1.19). Catalysed by imidazoleglycerol-phosphate dehydratase: SALWKB2_1729.
7. 3-(Imidazol-4-yl)-2-oxopropyl phosphate => L-Histidinol phosphate. L-Histidinol phosphate + 2-Oxoglutarate <=> 3-(Imidazol-4-yl)-2-oxopropyl phosphate + L-Glutamate (R03243, EC 2.6.1.9). Catalysed by histidinol-phosphate aminotransferase: SALWKB2_0868.
8. L-Histidinol phosphate => L-Histidinol. Reaction R03013.
9. L-Histidinol => L-Histidinal. L-Histidinol + NAD+ <=> L-Histidinal + NADH + H+ (R03012, EC 1.1.1.23). Catalysed by histidinol dehydrogenase: SALWKB2_0032.
10. L-Histidinal => L-Histidine. L-Histidinal + H2O + NAD+ <=> L-Histidine + NADH + H+ (R01163, EC 1.1.1.23). Catalysed by histidinol dehydrogenase: SALWKB2_0032.

[Tryptophan biosynthesis, chorismate => tryptophan (module M00023, complete in this genome)]
1. Chorismate => Anthranilate. Chorismate + Ammonia <=> Anthranilate + Pyruvate + H2O (R00985, EC 4.1.3.27). Catalysed by anthranilate synthase component I: SALWKB2_0270; anthranilate synthase component II: SALWKB2_1093. Alternatively: Chorismate + L-Glutamine <=> Anthranilate + Pyruvate + L-Glutamate (R00986, EC 4.1.3.27). Catalysed by anthranilate synthase component I: SALWKB2_0270; anthranilate synthase component II: SALWKB2_1093.
2. Anthranilate => N-(5-Phospho-D-ribosyl)anthranilate. N-(5-Phospho-D-ribosyl)anthranilate + Diphosphate <=> Anthranilate + 5-Phospho-alpha-D-ribose 1-diphosphate (R01073, EC 2.4.2.18). Catalysed by anthranilate phosphoribosyltransferase: SALWKB2_1092.
3. N-(5-Phospho-D-ribosyl)anthranilate <=> 1-(2-Carboxyphenylamino)-1-deoxy-D-ribulose 5-phosphate (R03509, EC 5.3.1.24). Catalysed by phosphoribosylanthranilate isomerase: SALWKB2_1819.
4. 1-(2-Carboxyphenylamino)-1-deoxy-D-ribulose 5-phosphate => Indoleglycerol phosphate. 1-(2-Carboxyphenylamino)-1-deoxy-D-ribulose 5-phosphate <=> Indoleglycerol phosphate + CO2 + H2O (R03508, EC 4.1.1.48). Catalysed by indole-3-glycerol phosphate synthase: SALWKB2_1018.
5. Indoleglycerol phosphate => L-Tryptophan. L-Serine + Indoleglycerol phosphate <=> L-Tryptophan + D-Glyceraldehyde 3-phosphate + H2O (R02722, EC 4.2.1.20). Catalysed by tryptophan synthase alpha chain: SALWKB2_1812; tryptophan synthase beta chain: SALWKB2_1817.

[Ornithine biosynthesis, glutamate => ornithine (module M00028, complete in this genome)]
1. L-Glutamate => N-Acetyl-L-glutamate. Acetyl-CoA + L-Glutamate <=> CoA + N-Acetyl-L-glutamate (R00259, EC 2.3.1.1). Catalysed by glutamate N-acetyltransferase / amino-acid N-acetyltransferase: SALWKB2_1686; amino-acid N-acetyltransferase: SALWKB2_1619.
2. N-Acetyl-L-glutamate => N-Acetyl-L-glutamate 5-phosphate. ATP + N-Acetyl-L-glutamate <=> ADP + N-Acetyl-L-glutamate 5-phosphate (R02649, EC 2.7.2.8). Catalysed by acetylglutamate kinase: SALWKB2_1053.
3. N-Acetyl-L-glutamate 5-phosphate => N-Acetyl-L-glutamate 5-semialdehyde. N-Acetyl-L-glutamate 5-semialdehyde + Orthophosphate + NADP+ <=> N-Acetyl-L-glutamate 5-phosphate + NADPH + H+ (R03443, EC 1.2.1.38). Catalysed by N-acetyl-gamma-glutamyl-phosphate reductase: SALWKB2_1413.
4. N-Acetyl-L-glutamate 5-semialdehyde => N-Acetylornithine. N-Acetylornithine + 2-Oxoglutarate <=> N-Acetyl-L-glutamate 5-semialdehyde + L-Glutamate (R02283, EC 2.6.1.11). Catalysed by acetylornithine/N-succinyldiaminopimelate aminotransferase: SALWKB2_1454.
5. N-Acetylornithine => L-Ornithine. N-Acetylornithine + H2O <=> Acetate + L-Ornithine (R00669, EC 3.5.1.16). Catalysed by acetylornithine deacetylase: SALWKB2_2098. Alternatively: N-Acetylornithine + L-Glutamate <=> L-Ornithine + N-Acetyl-L-glutamate (R02282, EC 2.3.1.35). Catalysed by glutamate N-acetyltransferase / amino-acid N-acetyltransferase: SALWKB2_1686.

[Threonine biosynthesis, aspartate => homoserine => threonine (module M00018, complete in this genome)]
1. L-Aspartate => 4-Phospho-L-aspartate. Reaction R00480 (SALWKB2_1348), as in step 1 of module M00016.
2. 4-Phospho-L-aspartate => L-Aspartate 4-semialdehyde. Reaction R02291 (SALWKB2_0067), as in step 2 of module M00016.
3. L-Aspartate 4-semialdehyde => L-Homoserine. L-Homoserine + NAD+ <=> L-Aspartate 4-semialdehyde + NADH + H+ (R01773, EC 1.1.1.3). Catalysed by homoserine dehydrogenase: SALWKB2_1025. Alternatively: L-Homoserine + NADP+ <=> L-Aspartate 4-semialdehyde + NADPH + H+ (R01775, EC 1.1.1.3). Catalysed by homoserine dehydrogenase: SALWKB2_1025.
4. L-Homoserine => O-Phospho-L-homoserine. ATP + L-Homoserine <=> ADP + O-Phospho-L-homoserine (R01771, EC 2.7.1.39). Catalysed by homoserine kinase type II: SALWKB2_0065.
5. O-Phospho-L-homoserine => L-Threonine. O-Phospho-L-homoserine + H2O <=> L-Threonine + Orthophosphate (R01466, EC 4.2.3.1). Catalysed by threonine synthase: SALWKB2_0798.

[Pentose phosphate pathway, non-oxidative phase, fructose-6P => ribose-5P (module M00007, complete in this genome)]
1. D-Fructose 6-phosphate + D-Glyceraldehyde 3-phosphate <=> D-Erythrose 4-phosphate + D-Xylulose 5-phosphate (R01067, EC 2.2.1.1). Catalysed by transketolase: SALWKB2_0329.
2. D-Erythrose 4-phosphate + D-Fructose 6-phosphate <=> Sedoheptulose 7-phosphate + D-Glyceraldehyde 3-phosphate. Sedoheptulose 7-phosphate + D-Glyceraldehyde 3-phosphate <=> D-Erythrose 4-phosphate + D-Fructose 6-phosphate (R08575, EC 2.2.1.2). Catalysed by transaldolase: SALWKB2_1706.
3. Sedoheptulose 7-phosphate + D-Glyceraldehyde 3-phosphate <=> D-Ribose 5-phosphate + D-Xylulose 5-phosphate (R01641, EC 2.2.1.1). Catalysed by transketolase: SALWKB2_0329.
4. D-Xylulose 5-phosphate <=> D-Ribulose 5-phosphate. D-Ribulose 5-phosphate <=> D-Xylulose 5-phosphate (R01529, EC 5.1.3.1). Catalysed by ribulose-phosphate 3-epimerase: SALWKB2_1083.
5. D-Ribulose 5-phosphate <=> D-Ribose 5-phosphate. D-Ribose 5-phosphate <=> D-Ribulose 5-phosphate (R01056, EC 5.3.1.6). Catalysed by ribose 5-phosphate isomerase A: SALWKB2_0672.

[Phenylalanine biosynthesis, chorismate => phenylpyruvate => phenylalanine (module M00024, complete in this genome)]
1. Chorismate <=> Prephenate (R01715, EC 5.4.99.5). Catalysed by chorismate mutase / prephenate dehydratase: SALWKB2_1793.
2. Prephenate => Phenylpyruvate. Prephenate <=> Phenylpyruvate + H2O + CO2 (R01373, EC 4.2.1.51). Catalysed by chorismate mutase / prephenate dehydratase: SALWKB2_1793.
3. Phenylpyruvate => L-Phenylalanine. L-Phenylalanine + 2-Oxoglutarate <=> Phenylpyruvate + L-Glutamate (R00694, EC 2.6.1.57, 2.6.1.9). Catalysed by histidinol-phosphate aminotransferase: SALWKB2_0868; aromatic-amino-acid transaminase: SALWKB2_1467.

[Tyrosine biosynthesis, chorismate => HPP => tyrosine (module M00025, complete in this genome)]
1. Chorismate => Prephenate. Reaction R01715 (SALWKB2_1793), as in step 1 of module M00024.
2. Prephenate => 3-(4-Hydroxyphenyl)pyruvate. Prephenate + NAD+ <=> 3-(4-Hydroxyphenyl)pyruvate + CO2 + NADH + H+ (R01728, EC 1.3.1.12). Catalysed by prephenate dehydrogenase: SALWKB2_1807.
3. 3-(4-Hydroxyphenyl)pyruvate => L-Tyrosine. L-Tyrosine + 2-Oxoglutarate <=> 3-(4-Hydroxyphenyl)pyruvate + L-Glutamate (R00734, EC 2.6.1.57, 2.6.1.9). Catalysed by histidinol-phosphate aminotransferase: SALWKB2_0868; aromatic-amino-acid transaminase: SALWKB2_1467.

[Citrate cycle, first carbon oxidation, oxaloacetate => 2-oxoglutarate (module M00010, complete in this genome)]
1. Oxaloacetate + Acetyl-CoA => Citrate. Citrate + CoA <=> Acetyl-CoA + H2O + Oxaloacetate (R00351, EC 2.3.3.1). Catalysed by citrate synthase: SALWKB2_1294.
2. Citrate => Isocitrate. Citrate <=> cis-Aconitate + H2O (R01325, EC 4.2.1.3). Catalysed by aconitate hydratase 2 / 2-methylisocitrate dehydratase: SALWKB2_1276. Then: Isocitrate <=> cis-Aconitate + H2O (R01900, EC 4.2.1.3). Catalysed by aconitate hydratase 2 / 2-methylisocitrate dehydratase: SALWKB2_1276. Alternatively: Citrate <=> Isocitrate (R01324, EC 4.2.1.3). Catalysed by aconitate hydratase 2 / 2-methylisocitrate dehydratase: SALWKB2_1276.
3. Isocitrate => 2-Oxoglutarate. Isocitrate + NADP+ <=> Oxalosuccinate + NADPH + H+ (R01899, EC 1.1.1.42). Catalysed by isocitrate dehydrogenase: SALWKB2_1152. Then: Oxalosuccinate <=> 2-Oxoglutarate + CO2 (R00268, EC 1.1.1.42). Catalysed by isocitrate dehydrogenase: SALWKB2_1152. Alternatively: Isocitrate + NADP+ <=> 2-Oxoglutarate + CO2 + NADPH + H+ (R00267, EC 1.1.1.42). Catalysed by isocitrate dehydrogenase: SALWKB2_1152.

[Proline biosynthesis, glutamate => proline (module M00015, complete in this genome)]
1. L-Glutamate => L-Glutamyl 5-phosphate. ATP + L-Glutamate <=> ADP + L-Glutamyl 5-phosphate (R00239, EC 2.7.2.11). Catalysed by glutamate 5-kinase: SALWKB2_0084.
2. L-Glutamyl 5-phosphate => L-Glutamate 5-semialdehyde. L-Glutamate 5-semialdehyde + Orthophosphate + NADP+ <=> L-Glutamyl 5-phosphate + NADPH + H+ (R03313, EC 1.2.1.41). Catalysed by glutamate-5-semialdehyde dehydrogenase: SALWKB2_1456.
3. L-Glutamate 5-semialdehyde => (S)-1-Pyrroline-5-carboxylate. L-Glutamate 5-semialdehyde <=> (S)-1-Pyrroline-5-carboxylate + H2O (R03314). Non-enzymatic.
4. (S)-1-Pyrroline-5-carboxylate => L-Proline. L-Proline + NADP+ <=> (S)-1-Pyrroline-5-carboxylate + NADPH + H+ (R01251, EC 1.5.1.2). Catalysed by pyrroline-5-carboxylate reductase: SALWKB2_0228.

[Arginine biosynthesis, ornithine => arginine (module M00844, complete in this genome)]
1. Carbamoyl phosphate + L-Ornithine => L-Citrulline. Carbamoyl phosphate + L-Ornithine <=> Orthophosphate + L-Citrulline (R01398, EC 2.1.3.3). Catalysed by ornithine carbamoyltransferase: SALWKB2_1795.
2. L-Citrulline + L-Aspartate => N-(L-Arginino)succinate. ATP + L-Citrulline + L-Aspartate <=> AMP + Diphosphate + N-(L-Arginino)succinate (R01954, EC 6.3.4.5). Catalysed by argininosuccinate synthase: SALWKB2_1773.
3. N-(L-Arginino)succinate => L-Arginine + Fumarate. N-(L-Arginino)succinate <=> Fumarate + L-Arginine (R01086, EC 4.3.2.1). Catalysed by argininosuccinate lyase: SALWKB2_0932.

[Cysteine biosynthesis, serine => cysteine (module M00021, complete in this genome)]
1. L-Serine => O-Acetyl-L-serine. L-Serine + Acetyl-CoA <=> O-Acetyl-L-serine + CoA (R00586, EC 2.3.1.30). Catalysed by serine O-acetyltransferase: SALWKB2_1622, SALWKB2_1769.
2. O-Acetyl-L-serine + Hydrogen sulfide => L-Cysteine. O-Acetyl-L-serine + Hydrogen sulfide <=> L-Cysteine + Acetate (R00897, EC 2.5.1.47). Catalysed by cysteine synthase: SALWKB2_1275.

[Methionine biosynthesis, aspartate => homoserine => methionine (module M00017, partly present)]
1. L-Aspartate => 4-Phospho-L-aspartate. Reaction R00480 (SALWKB2_1348), as in step 1 of module M00016.
2. 4-Phospho-L-aspartate => L-Aspartate 4-semialdehyde. Reaction R02291 (SALWKB2_0067), as in step 2 of module M00016.
3. L-Aspartate 4-semialdehyde => L-Homoserine. Reaction R01773 (SALWKB2_1025), as in step 3 of module M00018. Alternatively: Reaction R01775 (SALWKB2_1025), as in step 3 of module M00018.
4. L-Homoserine => O-Succinyl-L-homoserine. Succinyl-CoA + L-Homoserine <=> CoA + O-Succinyl-L-homoserine (R01777, EC 2.3.1.46). Catalysed by homoserine O-acetyltransferase/O-succinyltransferase: SALWKB2_1303.
5. O-Succinyl-L-homoserine => L-Cystathionine. Reaction R03260.
6. From the product of step 3: L-Homoserine => O-Phospho-L-homoserine. Reaction R01771 (SALWKB2_0065), as in step 4 of module M00018.
7. O-Phospho-L-homoserine => L-Cystathionine. Reaction R13363.
8. L-Cystathionine => L-Homocysteine. Reaction R01286.
9. L-Homocysteine => L-Methionine. 5-Methyltetrahydropteroyltri-L-glutamate + L-Homocysteine <=> Tetrahydropteroyltri-L-glutamate + L-Methionine (R04405, EC 2.1.1.14). Catalysed by 5-methyltetrahydropteroyltriglutamate--homocysteine methyltransferase: SALWKB2_2283.

[Glycolysis, core module involving three-carbon compounds (module M00002, partly present)]
1. Glycerone phosphate <=> D-Glyceraldehyde 3-phosphate. D-Glyceraldehyde 3-phosphate <=> Glycerone phosphate (R01015, EC 5.3.1.1). Catalysed by triosephosphate isomerase (TIM): SALWKB2_1900.
2. D-Glyceraldehyde 3-phosphate <=> 3-Phospho-D-glyceroyl phosphate. D-Glyceraldehyde 3-phosphate + Orthophosphate + NAD+ <=> 3-Phospho-D-glyceroyl phosphate + NADH + H+ (R01061, EC 1.2.1.12). Catalysed by glyceraldehyde 3-phosphate dehydrogenase (phosphorylating): SALWKB2_0220.
3. 3-Phospho-D-glyceroyl phosphate <=> 3-Phospho-D-glycerate. ATP + 3-Phospho-D-glycerate <=> ADP + 3-Phospho-D-glyceroyl phosphate (R01512, EC 2.7.2.3). Catalysed by phosphoglycerate kinase: SALWKB2_0341.
4. 3-Phospho-D-glycerate <=> 2-Phospho-D-glycerate. 2-Phospho-D-glycerate <=> 3-Phospho-D-glycerate (R01518, EC 5.4.2.12). Catalysed by 2,3-bisphosphoglycerate-independent phosphoglycerate mutase: SALWKB2_1050.
5. 2-Phospho-D-glycerate <=> Phosphoenolpyruvate. 2-Phospho-D-glycerate <=> Phosphoenolpyruvate + H2O (R00658, EC 4.2.1.11). Catalysed by enolase 1/2/3: SALWKB2_1402.
6. Phosphoenolpyruvate => Pyruvate. Reaction R00200.

[Isoleucine biosynthesis, pyruvate => 2-oxobutanoate (module M00535, partly present)]
1. Pyruvate => (R)-2-Methylmalate. Reaction R07399.
2. (R)-2-Methylmalate => 2-Methylmaleate. (R)-2-Methylmalate <=> 2-Methylmaleate + H2O (R03896, EC 4.2.1.35). Catalysed by 3-isopropylmalate/(R)-2-methylmalate dehydratase large subunit: SALWKB2_1388; 3-isopropylmalate/(R)-2-methylmalate dehydratase small subunit: SALWKB2_1391.
3. 2-Methylmaleate => D-erythro-3-Methylmalate. 2-Methylmaleate + H2O <=> D-erythro-3-Methylmalate (R03898, EC 4.2.1.35). Catalysed by 3-isopropylmalate/(R)-2-methylmalate dehydratase large subunit: SALWKB2_1388; 3-isopropylmalate/(R)-2-methylmalate dehydratase small subunit: SALWKB2_1391.
4. D-erythro-3-Methylmalate => 2-Oxobutanoate. 2-Oxobutanoate + CO2 + NADH + H+ <=> D-erythro-3-Methylmalate + NAD+ (R00994, EC 1.1.1.85). Catalysed by 3-isopropylmalate dehydrogenase: SALWKB2_1392.

[Cysteine biosynthesis, methionine => cysteine (module M00609, partly present)]
1. L-Methionine => S-Adenosyl-L-methionine. Orthophosphate + Diphosphate + S-Adenosyl-L-methionine <=> ATP + L-Methionine + H2O (R00177, EC 2.5.1.6). Catalysed by S-adenosylmethionine synthetase: SALWKB2_0291.
2. S-Adenosyl-L-methionine => S-Adenosyl-L-homocysteine. Reaction R10404.
3. S-Adenosyl-L-homocysteine => S-Ribosyl-L-homocysteine. S-Adenosyl-L-homocysteine + H2O <=> S-Ribosyl-L-homocysteine + Adenine (R00194, EC 3.2.2.9). Catalysed by adenosylhomocysteine nucleosidase: SALWKB2_0874.
4. S-Ribosyl-L-homocysteine => L-Homocysteine. S-Ribosyl-L-homocysteine <=> (S)-4,5-Dihydroxypentane-2,3-dione + L-Homocysteine (R01291, EC 4.4.1.21). Catalysed by S-ribosylhomocysteine lyase: SALWKB2_0839.
5. L-Homocysteine => L-Cystathionine. Reaction R10305.
6. L-Cystathionine => L-Cysteine. Reaction R01001.

[Serine biosynthesis, glycerate-3P => serine (module M00020, partly present)]
1. 3-Phospho-D-glycerate <=> 3-Phosphonooxypyruvate. Reaction R01513.
2. 3-Phosphonooxypyruvate <=> O-Phospho-L-serine. O-Phospho-L-serine + 2-Oxoglutarate <=> 3-Phosphonooxypyruvate + L-Glutamate (R04173, EC 2.6.1.52). Catalysed by phosphoserine aminotransferase: SALWKB2_0981.
3. O-Phospho-L-serine => L-Serine. O-Phospho-L-serine + H2O <=> L-Serine + Orthophosphate (R00582, EC 3.1.3.3). Catalysed by phosphoserine phosphatase: SALWKB2_0553.

[Further reactions]
N-Acetyl-L-citrulline => L-Citrulline. N-Acetyl-L-citrulline + H2O <=> Acetate + L-Citrulline (R09107, EC 3.5.1.16). Catalysed by acetylornithine deacetylase: SALWKB2_2098.
L-Threonine => 2-Oxobutanoate. L-Threonine <=> 2-Oxobutanoate + Ammonia (R00996, EC 4.3.1.19). Catalysed by threonine dehydratase: SALWKB2_0822.
D-Fructose 1,6-bisphosphate <=> D-Glyceraldehyde 3-phosphate. D-Fructose 1,6-bisphosphate <=> Glycerone phosphate + D-Glyceraldehyde 3-phosphate (R01068, EC 4.1.2.13). Catalysed by fructose-bisphosphate aldolase, class II: SALWKB2_1951.
Prephenate => L-Arogenate. Oxaloacetate + L-Arogenate <=> L-Aspartate + Prephenate (R01731, EC 2.6.1.57). Catalysed by aromatic-amino-acid transaminase: SALWKB2_1467.
L-Arogenate => L-Phenylalanine. L-Arogenate <=> L-Phenylalanine + H2O + CO2 (R00691, EC 4.2.1.51). Catalysed by chorismate mutase / prephenate dehydratase: SALWKB2_1793.
D-Ribose 5-phosphate => 5-Phospho-alpha-D-ribose 1-diphosphate. ATP + D-Ribose 5-phosphate <=> AMP + 5-Phospho-alpha-D-ribose 1-diphosphate (R01049, EC 2.7.6.1). Catalysed by ribose-phosphate pyrophosphokinase: SALWKB2_1009.
3-Methyl-2-oxobutanoic acid => alpha-Isopropylmalate. alpha-Isopropylmalate + CoA <=> Acetyl-CoA + 3-Methyl-2-oxobutanoic acid + H2O (R01213, EC 2.3.3.13). Catalysed by 2-isopropylmalate synthase: SALWKB2_0444.
alpha-Isopropylmalate => (2R,3S)-3-Isopropylmalate. (2R,3S)-3-Isopropylmalate <=> alpha-Isopropylmalate (R10170, EC 4.2.1.33). Catalysed by 3-isopropylmalate/(R)-2-methylmalate dehydratase large subunit: SALWKB2_1388; 3-isopropylmalate/(R)-2-methylmalate dehydratase small subunit: SALWKB2_1391.
(2R,3S)-3-Isopropylmalate => 4-Methyl-2-oxopentanoate. (2R,3S)-3-Isopropylmalate + NAD+ <=> 4-Methyl-2-oxopentanoate + CO2 + NADH + H+ (R10052, EC 1.1.1.85). Catalysed by 3-isopropylmalate dehydrogenase: SALWKB2_1392.
L-Aspartate => L-Alanine. L-Aspartate <=> L-Alanine + CO2 (R00397, EC 4.1.1.12). Catalysed by aspartate 4-decarboxylase: SALWKB2_1178.
L-Glutamate => L-Glutamine. ATP + L-Glutamate + Ammonia <=> ADP + Orthophosphate + L-Glutamine (R00253, EC 6.3.1.2). Catalysed by glutamine synthetase: SALWKB2_0778, SALWKB2_1044.
L-Glutamine => L-Glutamate. 2 L-Glutamate + NADP+ <=> L-Glutamine + 2-Oxoglutarate + NADPH + H+ (R00114, EC 1.4.1.13). Catalysed by glutamate synthase (NADPH) large chain: SALWKB2_0412; glutamate synthase (NADPH) small chain: SALWKB2_0413.
L-Threonine <=> Glycine. L-Threonine <=> Glycine + Acetaldehyde (R00751, EC 4.1.2.48). Catalysed by threonine aldolase: SALWKB2_0006.
Glycine <=> L-Serine. 5,10-Methylenetetrahydrofolate + Glycine + H2O <=> Tetrahydrofolate + L-Serine (R00945, EC 2.1.2.1). Catalysed by glycine hydroxymethyltransferase: SALWKB2_0598.
L-Serine => Pyruvate. L-Serine <=> Pyruvate + Ammonia (R00220, EC 4.3.1.19). Catalysed by threonine dehydratase: SALWKB2_0822.
(S)-1-Pyrroline-5-carboxylate => L-Proline. L-Proline + NAD+ <=> (S)-1-Pyrroline-5-carboxylate + NADH + H+ (R01248, EC 1.5.1.2). Catalysed by pyrroline-5-carboxylate reductase: SALWKB2_0228.
O-Phospho-L-serine => L-Cysteine. O-Phospho-L-serine + Hydrogen sulfide <=> L-Cysteine + Orthophosphate (R07274, EC 2.5.1.47). Catalysed by cysteine synthase: SALWKB2_1275.
L-Histidinol => L-Histidine. L-Histidinol + 2 NAD+ + H2O <=> L-Histidine + 2 NADH + 2 H+ (R01158, EC 1.1.1.23). Catalysed by histidinol dehydrogenase: SALWKB2_0032.
L-Leucine <=> 4-Methyl-2-oxopentanoate. L-Leucine + 2-Oxoglutarate <=> 4-Methyl-2-oxopentanoate + L-Glutamate (R01090, EC 2.6.1.42). Catalysed by branched-chain amino acid aminotransferase: SALWKB2_1248.

[Modules complete in this genome]
Valine/isoleucine biosynthesis, pyruvate => valine / 2-oxobutanoate => isoleucine (M00019)
Cysteine biosynthesis, serine => cysteine (M00021)
Shikimate pathway, phosphoenolpyruvate + erythrose-4P => chorismate (M00022)
Tryptophan biosynthesis, chorismate => tryptophan (M00023)
Phenylalanine biosynthesis, chorismate => phenylpyruvate => phenylalanine (M00024)
Tyrosine biosynthesis, chorismate => HPP => tyrosine (M00025)
Histidine biosynthesis, PRPP => histidine (M00026)
Ornithine biosynthesis, glutamate => ornithine (M00028)
Citrate cycle, first carbon oxidation, oxaloacetate => 2-oxoglutarate (M00010)
PRPP biosynthesis, ribose-5P => PRPP (M00005)
Pentose phosphate pathway, non-oxidative phase, fructose-6P => ribose-5P (M00007)
Proline biosynthesis, glutamate => proline (M00015)
Lysine biosynthesis, succinyl-DAP pathway, aspartate => lysine (M00016)
Threonine biosynthesis, aspartate => homoserine => threonine (M00018)
Isoleucine biosynthesis, threonine => 2-oxobutanoate => isoleucine (M00570)
Leucine biosynthesis, 2-oxoisovalerate => 2-oxoisocaproate (M00432)
Arginine biosynthesis, ornithine => arginine (M00844)
